One subsystem of Achromobacter xylosoxidans GCA_025818255.1 (cristalzucsd/Achromobacter_xylosoxidans), a genome-scale metabolic model of Achromobacter xylosoxidans: 14 reactions and 10 genes.
The model file names no subsystems; reactions are grouped by the subsystem or pathway that their identifiers have in BiGG, VMH, KEGG or MetaCyc, so a group may be only a fragment of its pathway.

- H2O + Two disacharide linked murein units, pentapeptide corsslinked tripeptide (A2pm->A2pm) (middle of chain) → D-Alanyl-D-alanine + Two disacharide linked murein units, tripeptide crosslinked tripeptide (A2pm->A2pm) (middle of chain) in the periplasm. Murein L,D-carboxypeptidase (murein5px3p) (periplasm) (EC 3.4.17.13), encoded by G_MCV6905259__46__1 [MCV6905259.1].
- 2 Undecaprenyl-diphospho-N-acetylmuramoyl-(N-acetylglucosamine)-L-ala-D-glu-meso-2,6-diaminopimeloyl-D-ala-D-ala [cytoplasm] → 2 H+ [cytoplasm] + Two linked disacharide pentapeptide murein units (uncrosslinked, middle of chain) [periplasm] + 2 Undecaprenyl diphosphate [cytoplasm]. Murein polymerizing transglycosylase, encoded by (G_MCV6902969__46__1 [MCV6902969.1] and G_MCV6903265__46__1 [MCV6903265.1]) or (G_MCV6903887__46__1 [MCV6903887.1] and G_MCV6902969__46__1 [MCV6902969.1]) or (G_MCV6905423__46__1 [MCV6905423.1] and G_MCV6902969__46__1 [MCV6902969.1]) or (G_MCV6906093__46__1 [MCV6906093.1] and G_MCV6902969__46__1 [MCV6902969.1]).
- Two linked disacharide pentapeptide murein units (uncrosslinked, middle of chain) + H2O → Two linked disacharide pentapeptide and tetrapeptide murein units (uncrosslinked, middle of chain) + D-Alanine in the periplasm. Murein D,D-carboxypeptidase (murein5p5p) (periplasm) (EC 3.4.16.4), encoded by G_MCV6903809__46__1 [MCV6903809.1] or G_MCV6903809__46__1 [MCV6903809.1] or G_MCV6902319__46__1 [MCV6902319.1] or G_MCV6903668__46__1 [MCV6903668.1].
- H2O + Two linked disacharide pentapeptide and tetrapeptide murein units (uncrosslinked, middle of chain) → Two linked disacharide tetrapeptide murein units (uncrosslinked, middle of chain) + D-Alanine in the periplasm. Murein D,D-carboxypeptidase (murein5p4p) (periplasm) (EC 3.4.16.4), encoded by G_MCV6903809__46__1 [MCV6903809.1] or G_MCV6903809__46__1 [MCV6903809.1] or G_MCV6902319__46__1 [MCV6902319.1] or G_MCV6903668__46__1 [MCV6903668.1].
- H2O + Two linked disacharide tetrapeptide murein units (uncrosslinked, middle of chain) → D-Alanine + Two linked disacharide tetrapeptide and tripeptide murein units (uncrosslinked, middle of chain) in the periplasm. Murein L,D-carboxypeptidase (murein4p4p) (periplasm) (EC 3.4.17.13), encoded by G_MCV6905259__46__1 [MCV6905259.1].
- H2O + Two linked disacharide tetrapeptide and tripeptide murein units (uncrosslinked, middle of chain) → Two linked disacharide tripeptide murein units (uncrosslinked, middle of chain) + D-Alanine in the periplasm. Murein L,D-carboxypeptidase (murein4p3p) (periplasm) (EC 3.4.17.13), encoded by G_MCV6905259__46__1 [MCV6905259.1].
- Two linked disacharide pentapeptide murein units (uncrosslinked, middle of chain) + H2O → D-Alanyl-D-alanine + Two linked disacharide pentapeptide and tripeptide murein units (uncrosslinked, middle of chain) in the periplasm. Murein L,D-carboxypeptidase (murein5p5p) (periplasm) (EC 3.4.17.13), encoded by G_MCV6905259__46__1 [MCV6905259.1].
- H2O + Two linked disacharide pentapeptide and tripeptide murein units (uncrosslinked, middle of chain) → D-Alanine + Two linked disacharide tetrapeptide and tripeptide murein units (uncrosslinked, middle of chain) in the periplasm. Murein D,D-carboxypeptidase (murein5p3p) (periplasm) (EC 3.4.16.4), encoded by G_MCV6903809__46__1 [MCV6903809.1] or G_MCV6903809__46__1 [MCV6903809.1] or G_MCV6902319__46__1 [MCV6902319.1] or G_MCV6903668__46__1 [MCV6903668.1].
- Two linked disacharide pentapeptide murein units (uncrosslinked, middle of chain) → Two disacharide linked murein units, pentapeptide crosslinked tetrapeptide (A2pm->D-ala) (middle of chain) + D-Alanine in the periplasm. Murein crosslinking transpeptidase 1A:(A2pm->D-ala) (periplasm), encoded by (G_MCV6902319__46__1 [MCV6902319.1] and G_MCV6905004__46__1 [MCV6905004.1] and G_MCV6903887__46__1 [MCV6903887.1]) or (G_MCV6902319__46__1 [MCV6902319.1] and G_MCV6905004__46__1 [MCV6905004.1] and G_MCV6906093__46__1 [MCV6906093.1]).
- H2O + Two disacharide linked murein units, pentapeptide crosslinked tetrapeptide (A2pm->D-ala) (middle of chain) → Two disacharide linked murein units, tetrapeptide corsslinked tetrapeptide (A2pm->D-ala) (middle of chain) + D-Alanine in the periplasm. Murein D,D-carboxypeptidase (murein5px4p) (periplasm) (EC 3.4.16.4), encoded by G_MCV6903668__46__1 [MCV6903668.1] or G_MCV6903809__46__1 [MCV6903809.1] or G_MCV6903668__46__1 [MCV6903668.1] or G_MCV6903668__46__1 [MCV6903668.1].
- H2O + Two disacharide linked murein units, pentapeptide crosslinked tetrapeptide (A2pm->D-ala) (middle of chain) → Two disacharide linked murein units, tripeptide crosslinked tetrapeptide (A2pm->D-ala) (middle of chain) + D-Alanyl-D-alanine in the periplasm. Murein L,D-carboxypeptidase (murein5px4p) (periplasm) (EC 3.4.17.13), encoded by G_MCV6905259__46__1 [MCV6905259.1].
- Two linked disacharide pentapeptide murein units (uncrosslinked, middle of chain) [periplasm] + Undecaprenyl-diphospho-N-acetylmuramoyl-(N-acetylglucosamine)-L-ala-D-glu-meso-2,6-diaminopimeloyl-D-ala-D-ala [cytoplasm] → H+ [cytoplasm] + Undecaprenyl diphosphate [cytoplasm] + Three linked disacharide pentapeptide murein units (uncrosslinked, middle of chain) [periplasm]. Murein polymerizing transglycosylase 2 (three linked units), encoded by (G_MCV6902969__46__1 [MCV6902969.1] and G_MCV6903265__46__1 [MCV6903265.1]) or (G_MCV6903887__46__1 [MCV6903887.1] and G_MCV6902969__46__1 [MCV6902969.1]) or (G_MCV6905423__46__1 [MCV6905423.1] and G_MCV6902969__46__1 [MCV6902969.1]) or (G_MCV6906093__46__1 [MCV6906093.1] and G_MCV6902969__46__1 [MCV6902969.1]).
- Three linked disacharide pentapeptide murein units (uncrosslinked, middle of chain) → Three disacharide linked murein units (pentapeptide crosslinked tetrapeptide (A2pm->D-ala) tetrapeptide corsslinked tetrapeptide (A2pm->D-ala)) (middle of chain) + 2 D-Alanine in the periplasm. Murein crosslinking transpeptidase 1A:(A2pm->D-ala) (periplasm), encoded by (G_MCV6902319__46__1 [MCV6902319.1] and G_MCV6905004__46__1 [MCV6905004.1] and G_MCV6903887__46__1 [MCV6903887.1]) or (G_MCV6902319__46__1 [MCV6902319.1] and G_MCV6905004__46__1 [MCV6905004.1] and G_MCV6906093__46__1 [MCV6906093.1]).
- H2O + Three disacharide linked murein units (pentapeptide crosslinked tetrapeptide (A2pm->D-ala) tetrapeptide corsslinked tetrapeptide (A2pm->D-ala)) (middle of chain) → D-Alanine + Three disacharide linked murein units (tetrapeptide crosslinked tetrapeptide (A2pm->D-ala) & tetrapeptide corsslinked tetrapeptide (A2pm->D-ala)) (middle of chain) in the periplasm. Murein D,D-carboxypeptidase (murein5px4px4p) (periplasm) (EC 3.4.16.4), encoded by G_MCV6903809__46__1 [MCV6903809.1] or G_MCV6903809__46__1 [MCV6903809.1] or G_MCV6902319__46__1 [MCV6902319.1] or G_MCV6903668__46__1 [MCV6903668.1].

Genes: G_MCV6903668__46__1, G_MCV6903809__46__1, G_MCV6902319__46__1, G_MCV6905259__46__1, G_MCV6905004__46__1, G_MCV6903887__46__1, G_MCV6906093__46__1, G_MCV6902969__46__1, G_MCV6903265__46__1, G_MCV6905423__46__1

Subsystem: Murein Biosynthesis